Plasmodium vivax Sal-1_GCF_000002415.2.faa (wupeng1998/PEAR): Pentose phosphate pathway
Organism: Plasmodium vivax
9 reactions and 7 genes.
The model file names no subsystems; reactions are grouped by the subsystem or pathway that their identifiers have in BiGG, VMH, KEGG or MetaCyc, so a group may be only a fragment of its pathway.

reaction | equation | compartment | EC | gene rule | PMID
G6PDH2r: Glucose 6-phosphate dehydrogenase | D-Glucose 6-phosphate + NADP+ <-> 6-phospho-D-glucono-1,5-lactone + H+ + NADPH | cytosol | 1.1.1.363, 1.1.1.49 | XP_001615852.1 | -
PGL: 6-phosphogluconolactonase | 6-phospho-D-glucono-1,5-lactone + H2O -> 6-Phospho-D-gluconate + H+ | cytosol | 3.1.1.31 | XP_001615852.1 | -
GND: Phosphogluconate dehydrogenase | 6-Phospho-D-gluconate + NADP+ -> CO2 + NADPH + D-Ribulose 5-phosphate | cytosol | 1.1.1.351, 1.1.1.44 | XP_001615843.1 | -
RPE: Ribulose 5-phosphate 3-epimerase | D-Ribulose 5-phosphate <-> D-Xylulose 5-phosphate | cytosol | 5.1.3.1 | XP_001617289.1 | -
TKT1: Transketolase | Alpha-D-Ribose 5-phosphate + D-Xylulose 5-phosphate <-> Glyceraldehyde 3-phosphate + Sedoheptulose 7-phosphate | cytosol | 2.2.1.1 | XP_001616126.1 | -
TALA: Transaldolase | Glyceraldehyde 3-phosphate + Sedoheptulose 7-phosphate <-> D-Erythrose 4-phosphate + D-Fructose 6-phosphate | cytosol | 2.2.1.2 | - | -
TKT2: Transketolase | D-Erythrose 4-phosphate + D-Xylulose 5-phosphate <-> D-Fructose 6-phosphate + Glyceraldehyde 3-phosphate | cytosol | 2.2.1.1 | XP_001616126.1 | -
RPI: Ribose-5-phosphate isomerase | Alpha-D-Ribose 5-phosphate <-> D-Ribulose 5-phosphate | cytosol | 5.3.1.6 | XP_001612335.1 or XP_001613811.1 | -
G6PI: Glucose 6 phosphate isomerase | D-Glucose 6-phosphate <-> Beta D glucose 6 phosphate | cytosol | 5.1.3.15, 5.3.1.9 | XP_001616614.1 | -